Fatty acid synthesis in Anaerostipes caccae DSM 14662
Subsystem of AGORA 1.03 Anaerostipes caccae DSM 14662, a genome-scale metabolic model of Anaerostipes caccae DSM 14662. It holds 110 reactions and 16 genes.

1. 3-oxoacyl-[acyl-carrier-protein] synthase (n-C10:0), EC 2.3.1.86
   H+ + Malonyl-[acyl-carrier protein] + Octanoyl-ACP (n-C8:0ACP) -> 3-Oxodecanoyl-[acyl-carrier protein] + acyl carrier protein + CO2  (cytosol)
   Genes: 411490.6.peg.1872 and 411490.6.peg.2930

2. 3-oxoacyl-[acyl-carrier-protein] reductase (n-C10:0), EC 1.1.1.100, 2.3.1.-, 2.3.1.85
   3-Oxodecanoyl-[acyl-carrier protein] + H+ + NADPH <-> (R)-3-Hydroxydecanoyl-[acyl-carrier protein] + NADP+  (cytosol)
   Genes: 411490.6.peg.2173 or 411490.6.peg.2503 or 411490.6.peg.291 or 411490.6.peg.2929 or 411490.6.peg.3014 or 411490.6.peg.3364 or 411490.6.peg.933 or 411490.6.peg.975

3. 3-hydroxyacyl-[acyl-carrier-protein] dehydratase (n-C10:0), EC 2.3.1.-, 2.3.1.85, 2.3.1.86
   (R)-3-Hydroxydecanoyl-[acyl-carrier protein] -> H2O + trans-Dec-2-enoyl-[acyl-carrier protein]  (cytosol)
   Genes: 411490.6.peg.2932

4. acyl-[acyl-carrier-protein] synthetase  (n-C12:0), EC 6.2.1.
   acyl carrier protein + ATP + laurate -> AMP + Dodecanoyl-ACP (n-C12:0ACP) + Diphosphate  (cytosol)

5. 3-oxoacyl-[acyl-carrier-protein] synthase (n-C14:0), EC 2.3.1.86
   Dodecanoyl-ACP (n-C12:0ACP) + H+ + Malonyl-[acyl-carrier protein] -> 3-Oxotetradecanoyl-[acyl-carrier protein] + acyl carrier protein + CO2  (cytosol)
   Genes: 411490.6.peg.1872 and 411490.6.peg.2930

6. 3-oxoacyl-[acyl-carrier-protein] reductase (n-C14:0), EC 1.1.1.100, 2.3.1.-, 2.3.1.85
   3-Oxotetradecanoyl-[acyl-carrier protein] + H+ + NADPH <-> (R)-3-Hydroxytetradecanoyl-[acyl-carrier protein] + NADP+  (cytosol)
   Genes: 411490.6.peg.2173 or 411490.6.peg.2503 or 411490.6.peg.291 or 411490.6.peg.2929 or 411490.6.peg.3014 or 411490.6.peg.3364 or 411490.6.peg.933 or 411490.6.peg.975

7. 3-hydroxyacyl-[acyl-carrier-protein] dehydratase (n-C14:0), EC 2.3.1.-, 2.3.1.85, 2.3.1.86
   (R)-3-Hydroxytetradecanoyl-[acyl-carrier protein] -> H2O + trans-Tetradec-2-enoyl-[acyl-carrier protein]  (cytosol)
   Genes: 411490.6.peg.2932

8. 10-methyl-undecanoyl-ACPmalonyl-[acyl-carrier-protein] C-acyltransferase (decarboxylating)
   10-methyl-undecanoyl-ACP + H+ + Malonyl-[acyl-carrier protein] -> 12-methyl-3-oxo-tridecanoyl-ACP + acyl carrier protein + CO2  (cytosol)
   Genes: 411490.6.peg.1872 and 411490.6.peg.2930

9. 12-methyl-3-oxo-tridecanoyl-ACPNADP+ oxidoreductase
   12-methyl-3-oxo-tridecanoyl-ACP + H+ + NADPH <-> 12-methyl-3-hydroxy-tridecanoyl-ACP + NADP+  (cytosol)
   Genes: 411490.6.peg.2173 or 411490.6.peg.2503 or 411490.6.peg.291 or 411490.6.peg.2929 or 411490.6.peg.3014 or 411490.6.peg.3364 or 411490.6.peg.933 or 411490.6.peg.975

10. 12-methyl-3-hydroxy-tridecanoyl-ACP hydro-lyase
   12-methyl-3-hydroxy-tridecanoyl-ACP -> 12-methyl-trans-tridec-2-enoyl-ACP + H2O  (cytosol)
   Genes: 411490.6.peg.2932

11. 10-methyl-dodecanoyl-ACPmalonyl-[acyl-carrier-protein] C-acyltransferase (decarboxylating)
   10-methyl-dodecanoyl-ACP + H+ + Malonyl-[acyl-carrier protein] -> 12-methyl-3-oxo-tetra-decanoyl-ACP + acyl carrier protein + CO2  (cytosol)
   Genes: 411490.6.peg.1872 and 411490.6.peg.2930

12. 12-methyl-3-oxo-tetra-decanoyl-ACPNADP+ oxidoreductase
   12-methyl-3-oxo-tetra-decanoyl-ACP + H+ + NADPH <-> 12-methyl-3-hydroxy-tetra-decanoyl-ACP + NADP+  (cytosol)
   Genes: 411490.6.peg.2173 or 411490.6.peg.2503 or 411490.6.peg.291 or 411490.6.peg.2929 or 411490.6.peg.3014 or 411490.6.peg.3364 or 411490.6.peg.933 or 411490.6.peg.975

13. 12-methyl-3-hydroxy-tetra-decanoyl-ACP hydro-lyase
   12-methyl-3-hydroxy-tetra-decanoyl-ACP -> 12-methyl-trans-tetra-dec-2-enoyl-ACP + H2O  (cytosol)
   Genes: 411490.6.peg.2932

14. 11-methyl-dodecanoyl-ACPmalonyl-[acyl-carrier-protein] C-acyltransferase (decarboxylating)
   11-methyl-dodecanoyl-ACP + H+ + Malonyl-[acyl-carrier protein] -> 13-methyl-3-oxo-tetra-decanoyl-ACP + acyl carrier protein + CO2  (cytosol)
   Genes: 411490.6.peg.1872 and 411490.6.peg.2930

15. 13-methyl-3-oxo-tetra-decanoyl-ACPNADP+ oxidoreductase
   13-methyl-3-oxo-tetra-decanoyl-ACP + H+ + NADPH <-> 13-methyl-3-hydroxy-tetra-decanoyl-ACP + NADP+  (cytosol)
   Genes: 411490.6.peg.2173 or 411490.6.peg.2503 or 411490.6.peg.291 or 411490.6.peg.2929 or 411490.6.peg.3014 or 411490.6.peg.3364 or 411490.6.peg.933 or 411490.6.peg.975

16. 13-methyl-3-hydroxy-tetra-decanoyl-ACP hydro-lyase
   13-methyl-3-hydroxy-tetra-decanoyl-ACP -> 13-methyl-trans-tetra-dec-2-enoyl-ACP + H2O  (cytosol)
   Genes: 411490.6.peg.2932

17. 3-oxoacyl-[acyl-carrier-protein] synthase (n-C12:0), EC 2.3.1.86
   Decanoyl-ACP (n-C10:0ACP) + H+ + Malonyl-[acyl-carrier protein] -> 3-Oxododecanoyl-[acyl-carrier protein] + acyl carrier protein + CO2  (cytosol)
   Genes: 411490.6.peg.1872 and 411490.6.peg.2930

18. 3-oxoacyl-[acyl-carrier-protein] reductase (n-C12:0), EC 1.1.1.100, 2.3.1.-, 2.3.1.85
   3-Oxododecanoyl-[acyl-carrier protein] + H+ + NADPH <-> (R)-3-Hydroxydodecanoyl-[acyl-carrier protein] + NADP+  (cytosol)
   Genes: 411490.6.peg.2173 or 411490.6.peg.2503 or 411490.6.peg.291 or 411490.6.peg.2929 or 411490.6.peg.3014 or 411490.6.peg.3364 or 411490.6.peg.933 or 411490.6.peg.975

19. 3-hydroxyacyl-[acyl-carrier-protein] dehydratase (n-C12:0), EC 2.3.1.-, 2.3.1.85, 2.3.1.86
   (R)-3-Hydroxydodecanoyl-[acyl-carrier protein] -> H2O + trans-Dodec-2-enoyl-[acyl-carrier protein]  (cytosol)
   Genes: 411490.6.peg.2932

20. 12-methyl-tridecanoyl-ACPmalonyl-[acyl-carrier-protein] C-acyltransferase (decarboxylating)
   12-methyl-tridecanoyl-ACP + H+ + Malonyl-[acyl-carrier protein] -> 14-methyl-3-oxo-pentadecanoyl-ACP + acyl carrier protein + CO2  (cytosol)
   Genes: 411490.6.peg.1872 and 411490.6.peg.2930

21. 14-methyl-3-oxo-pentadecanoyl-ACPNADP+ oxidoreductase
   14-methyl-3-oxo-pentadecanoyl-ACP + H+ + NADPH <-> 14-methyl-3-hydroxy-pentadecanoyl-ACP + NADP+  (cytosol)
   Genes: 411490.6.peg.2173 or 411490.6.peg.2503 or 411490.6.peg.291 or 411490.6.peg.2929 or 411490.6.peg.3014 or 411490.6.peg.3364 or 411490.6.peg.933 or 411490.6.peg.975

22. 14-methyl-3-hydroxy-pentadecanoyl-ACP hydro-lyase
   14-methyl-3-hydroxy-pentadecanoyl-ACP -> 14-methyl-trans-pentadec-2-enoyl-ACP + H2O  (cytosol)
   Genes: 411490.6.peg.2932

23. 12-methyl-tetra-decanoyl-ACPmalonyl-[acyl-carrier-protein] C-acyltransferase (decarboxylating)
   12-methyl-tetra-decanoyl-ACP + H+ + Malonyl-[acyl-carrier protein] -> 14-methyl-3-oxo-hexa-decanoyl-ACP + acyl carrier protein + CO2  (cytosol)
   Genes: 411490.6.peg.1872 and 411490.6.peg.2930

24. 14-methyl-3-oxo-hexa-decanoyl-ACPNADP+ oxidoreductase
   14-methyl-3-oxo-hexa-decanoyl-ACP + H+ + NADPH <-> 14-methyl-3-hydroxy-hexa-decanoyl-ACP + NADP+  (cytosol)
   Genes: 411490.6.peg.2173 or 411490.6.peg.2503 or 411490.6.peg.291 or 411490.6.peg.2929 or 411490.6.peg.3014 or 411490.6.peg.3364 or 411490.6.peg.933 or 411490.6.peg.975

25. 14-methyl-3-hydroxy-hexa-decanoyl-ACP hydro-lyase
   14-methyl-3-hydroxy-hexa-decanoyl-ACP -> 14-methyl-trans-hexa-dec-2-enoyl-ACP + H2O  (cytosol)
   Genes: 411490.6.peg.2932

26. 13-methyl-tetra-decanoyl-ACPmalonyl-[acyl-carrier-protein] C-acyltransferase (decarboxylating)
   13-methyl-tetra-decanoyl-ACP + H+ + Malonyl-[acyl-carrier protein] -> 15-methyl-3-oxo-hexa-decanoyl-ACP + acyl carrier protein + CO2  (cytosol)
   Genes: 411490.6.peg.1872 and 411490.6.peg.2930

27. 15-methyl-3-oxo-hexa-decanoyl-ACPNADP+ oxidoreductase
   15-methyl-3-oxo-hexa-decanoyl-ACP + H+ + NADPH <-> 15-methyl-3-hydroxy-hexa-decanoyl-ACP + NADP+  (cytosol)
   Genes: 411490.6.peg.2173 or 411490.6.peg.2503 or 411490.6.peg.291 or 411490.6.peg.2929 or 411490.6.peg.3014 or 411490.6.peg.3364 or 411490.6.peg.933 or 411490.6.peg.975

28. 15-methyl-3-hydroxy-hexa-decanoyl-ACP hydro-lyase
   15-methyl-3-hydroxy-hexa-decanoyl-ACP -> 15-methyl-trans-hexa-dec-2-enoyl-ACP + H2O  (cytosol)
   Genes: 411490.6.peg.2932

29. 3-oxoacyl-[acyl-carrier-protein] synthase (n-C16:0), EC 2.3.1.86
   H+ + Malonyl-[acyl-carrier protein] + Myristoyl-ACP (n-C14:0ACP) -> 3-Oxohexadecanoyl-[acyl-carrier protein] + acyl carrier protein + CO2  (cytosol)
   Genes: 411490.6.peg.1872 and 411490.6.peg.2930

30. 3-oxoacyl-[acyl-carrier-protein] reductase (n-C16:0), EC 1.1.1.100, 2.3.1.-, 2.3.1.85
   3-Oxohexadecanoyl-[acyl-carrier protein] + H+ + NADPH <-> R-3-hydroxypalmitoyl-[acyl-carrier protein] + NADP+  (cytosol)
   Genes: 411490.6.peg.2173 or 411490.6.peg.2503 or 411490.6.peg.291 or 411490.6.peg.2929 or 411490.6.peg.3014 or 411490.6.peg.3364 or 411490.6.peg.933 or 411490.6.peg.975

31. 3-hydroxyacyl-[acyl-carrier-protein] dehydratase (n-C16:0), EC 2.3.1.-, 2.3.1.85, 2.3.1.86
   R-3-hydroxypalmitoyl-[acyl-carrier protein] -> H2O + trans-Hexadec-2-enoyl-[acyl-carrier protein]  (cytosol)
   Genes: 411490.6.peg.2932

32. 3-oxoacyl-[acyl-carrier-protein] synthase (n-C18:0), EC 2.3.1.41
   H+ + Malonyl-[acyl-carrier protein] + Palmitoyl-ACP (n-C16:0ACP) -> 3-Oxooctadecanoyl-[acyl-carrier protein] + acyl carrier protein + CO2  (cytosol)
   Genes: 411490.6.peg.1872 and 411490.6.peg.2930

33. 3-oxoacyl-[acyl-carrier-protein] reductase (n-C18:0), EC 1.1.1.100
   3-Oxooctadecanoyl-[acyl-carrier protein] + H+ + NADPH <-> (R)-3-Hydroxyoctadecanoyl-[acyl-carrier protein] + NADP+  (cytosol)
   Genes: 411490.6.peg.2173 or 411490.6.peg.2503 or 411490.6.peg.291 or 411490.6.peg.2929 or 411490.6.peg.3014 or 411490.6.peg.3364 or 411490.6.peg.933 or 411490.6.peg.975

34. 3-hydroxyacyl-[acyl-carrier-protein] dehydratase (n-C18:0), EC 2.3.1.-, 4.2.1.-, 4.2.1.61
   (R)-3-Hydroxyoctadecanoyl-[acyl-carrier protein] -> H2O + trans-octadec-2-enoyl-[acyl-carrier protein]  (cytosol)
   Genes: 411490.6.peg.2932

35. 2-methylpropionyl-ACPmalonyl-[acyl-carrier-protein] C-acyltransferase (decarboxylating)
   2-methylpropionyl-ACP,isobutyryl-ACP + H+ + Malonyl-[acyl-carrier protein] -> 4-methyl-3-oxo-pentanoyl-ACP + acyl carrier protein + CO2  (cytosol)
   Genes: 411490.6.peg.1872 and 411490.6.peg.2930

36. 4-methyl-3-oxo-pentanoyl-ACPNADP+ oxidoreductase
   4-methyl-3-oxo-pentanoyl-ACP + H+ + NADPH <-> 4-methyl-3-hydroxy-pentanoyl-ACP + NADP+  (cytosol)
   Genes: 411490.6.peg.2173 or 411490.6.peg.2503 or 411490.6.peg.291 or 411490.6.peg.2929 or 411490.6.peg.3014 or 411490.6.peg.3364 or 411490.6.peg.933 or 411490.6.peg.975

37. 4-methyl-3-hydroxy-pentanoyl-ACP hydro-lyase
   4-methyl-3-hydroxy-pentanoyl-ACP -> 4-methyl-trans-pent-2-enoyl-ACP + H2O  (cytosol)
   Genes: 411490.6.peg.2932

38. 3-methylbutanoyl-ACPmalonyl-[acyl-carrier-protein] C-acyltransferase (decarboxylating)
   3-methylbutanoyl-ACP,isovaleryl-ACP + H+ + Malonyl-[acyl-carrier protein] -> 5-methyl-3-oxo-hexanoyl-ACP + acyl carrier protein + CO2  (cytosol)
   Genes: 411490.6.peg.1872 and 411490.6.peg.2930

39. 5-methyl-3-oxo-hexanoyl-ACPNADP+ oxidoreductase
   5-methyl-3-oxo-hexanoyl-ACP + H+ + NADPH <-> 5-methyl-3-hydroxy-hexanoyl-ACP + NADP+  (cytosol)
   Genes: 411490.6.peg.2173 or 411490.6.peg.2503 or 411490.6.peg.291 or 411490.6.peg.2929 or 411490.6.peg.3014 or 411490.6.peg.3364 or 411490.6.peg.933 or 411490.6.peg.975

40. 5-methyl-3-hydroxy-hexanoyl-ACP hydro-lyase
   5-methyl-3-hydroxy-hexanoyl-ACP -> 5-methyl-trans-hex-2-enoyl-ACP + H2O  (cytosol)
   Genes: 411490.6.peg.2932

41. 4-methyl-3-oxo-hexanoyl-ACPmalonyl-[acyl-carrier-protein] C-acyltransferase (decarboxylating)
   2-methylbutanoyl-ACP,2-methylbutyryl-ACP + H+ + Malonyl-[acyl-carrier protein] -> 4-methyl-3-oxo-hexanoyl-ACP + acyl carrier protein + CO2  (cytosol)
   Genes: 411490.6.peg.1872 and 411490.6.peg.2930

42. 4-methyl-3-oxo-hexanoyl-ACPNADP+ oxidoreductase
   4-methyl-3-oxo-hexanoyl-ACP + H+ + NADPH <-> 4-methyl-3-hydroxy-hexanoyl-ACP + NADP+  (cytosol)
   Genes: 411490.6.peg.2173 or 411490.6.peg.2503 or 411490.6.peg.291 or 411490.6.peg.2929 or 411490.6.peg.3014 or 411490.6.peg.3364 or 411490.6.peg.933 or 411490.6.peg.975

43. 4-methyl-3-hydroxy-hexanoyl-ACP hydro-lyase
   4-methyl-3-hydroxy-hexanoyl-ACP -> 4-methyl-trans-hex-2-enoyl-ACP + H2O  (cytosol)
   Genes: 411490.6.peg.2932

44. 4-methyl-pentanoyl-ACPmalonyl-[acyl-carrier-protein] C-acyltransferase (decarboxylating)
   4-methyl-pentanoyl-ACP + H+ + Malonyl-[acyl-carrier protein] -> 6-methyl-3-oxo-heptanoyl-ACP + acyl carrier protein + CO2  (cytosol)
   Genes: 411490.6.peg.1872 and 411490.6.peg.2930

45. 6-methyl-3-oxo-heptanoyl-ACPNADP+ oxidoreductase
   6-methyl-3-oxo-heptanoyl-ACP + H+ + NADPH <-> 6-methyl-3-hydroxy-heptanoyl-ACP + NADP+  (cytosol)
   Genes: 411490.6.peg.2173 or 411490.6.peg.2503 or 411490.6.peg.291 or 411490.6.peg.2929 or 411490.6.peg.3014 or 411490.6.peg.3364 or 411490.6.peg.933 or 411490.6.peg.975

46. 6-methyl-3-hydroxy-heptanoyl-ACP hydro-lyase
   6-methyl-3-hydroxy-heptanoyl-ACP -> 6-methyl-trans-hept-2-enoyl-ACP + H2O  (cytosol)
   Genes: 411490.6.peg.2932

47. 4-methyl-hexanoyl-ACPmalonyl-[acyl-carrier-protein] C-acyltransferase (decarboxylating)
   4-methyl-hexanoyl-ACP + H+ + Malonyl-[acyl-carrier protein] -> 6-methyl-3-oxo-octanoyl-ACP + acyl carrier protein + CO2  (cytosol)
   Genes: 411490.6.peg.1872 and 411490.6.peg.2930

48. 6-methyl-3-oxo-octanoyl-ACPNADP+ oxidoreductase
   6-methyl-3-oxo-octanoyl-ACP + H+ + NADPH <-> 6-methyl-3-hydroxy-octanoyl-ACP + NADP+  (cytosol)
   Genes: 411490.6.peg.2173 or 411490.6.peg.2503 or 411490.6.peg.291 or 411490.6.peg.2929 or 411490.6.peg.3014 or 411490.6.peg.3364 or 411490.6.peg.933 or 411490.6.peg.975

49. 6-methyl-3-hydroxy-octanoyl-ACP hydro-lyase
   6-methyl-3-hydroxy-octanoyl-ACP -> 6-methyl-trans-oct-2-enoyl-ACP + H2O  (cytosol)
   Genes: 411490.6.peg.2932

50. 5-methyl-hexanoyl-ACPmalonyl-[acyl-carrier-protein] C-acyltransferase (decarboxylating)
   5-methyl-hexanoyl-ACP + H+ + Malonyl-[acyl-carrier protein] -> 7-methyl-3-oxo-octanoyl-ACP + acyl carrier protein + CO2  (cytosol)
   Genes: 411490.6.peg.1872 and 411490.6.peg.2930

51. 7-methyl-3-oxo-octanoyl-ACPNADP+ oxidoreductase
   7-methyl-3-oxo-octanoyl-ACP + H+ + NADPH <-> 7-methyl-3-hydroxy-octanoyl-ACP + NADP+  (cytosol)
   Genes: 411490.6.peg.2173 or 411490.6.peg.2503 or 411490.6.peg.291 or 411490.6.peg.2929 or 411490.6.peg.3014 or 411490.6.peg.3364 or 411490.6.peg.933 or 411490.6.peg.975

52. 7-methyl-3-hydroxy-octanoyl-ACP hydro-lyase
   7-methyl-3-hydroxy-octanoyl-ACP -> 7-methyl-trans-oct-2-enoyl-ACP + H2O  (cytosol)
   Genes: 411490.6.peg.2932

53. 3-oxoacyl-[acyl-carrier-protein] synthase (n-C6:0), EC 2.3.1.86
   Butyryl-ACP (n-C4:0ACP) + H+ + Malonyl-[acyl-carrier protein] -> 3-Oxohexanoyl-[acyl-carrier protein] + acyl carrier protein + CO2  (cytosol)
   Genes: 411490.6.peg.1872 and 411490.6.peg.2930

54. 3-oxoacyl-[acyl-carrier-protein] reductase (n-C6:0), EC 1.1.1.100, 2.3.1.-, 2.3.1.85
   3-Oxohexanoyl-[acyl-carrier protein] + H+ + NADPH <-> (R)-3-Hydroxyhexanoyl-[acyl-carrier protein] + NADP+  (cytosol)
   Genes: 411490.6.peg.2173 or 411490.6.peg.2503 or 411490.6.peg.291 or 411490.6.peg.2929 or 411490.6.peg.3014 or 411490.6.peg.3364 or 411490.6.peg.933 or 411490.6.peg.975

55. 3-hydroxyacyl-[acyl-carrier-protein] dehydratase (n-C6:0), EC 2.3.1.-, 2.3.1.85, 2.3.1.86
   (R)-3-Hydroxyhexanoyl-[acyl-carrier protein] -> H2O + trans-Hex-2-enoyl-[acyl-carrier protein]  (cytosol)
   Genes: 411490.6.peg.2932

56. 6-methyl-heptanoyl-ACPmalonyl-[acyl-carrier-protein] C-acyltransferase (decarboxylating)
   6-methyl-heptanoyl-ACP + H+ + Malonyl-[acyl-carrier protein] -> 8-methyl-3-oxo-nonanoyl-ACP + acyl carrier protein + CO2  (cytosol)
   Genes: 411490.6.peg.1872 and 411490.6.peg.2930

57. 8-methyl-3-oxo-nonanoyl-ACPNADP+ oxidoreductase
   8-methyl-3-oxo-nonanoyl-ACP + H+ + NADPH <-> 8-methyl-3-hydroxy-nonanoyl-ACP + NADP+  (cytosol)
   Genes: 411490.6.peg.2173 or 411490.6.peg.2503 or 411490.6.peg.291 or 411490.6.peg.2929 or 411490.6.peg.3014 or 411490.6.peg.3364 or 411490.6.peg.933 or 411490.6.peg.975

58. 8-methyl-3-hydroxy-nonanoyl-ACP hydro-lyase
   8-methyl-3-hydroxy-nonanoyl-ACP -> 8-methyl-trans-non-2-enoyl-ACP + H2O  (cytosol)
   Genes: 411490.6.peg.2932

59. 6-methyl-octanoyl-ACPmalonyl-[acyl-carrier-protein] C-acyltransferase (decarboxylating)
   6-methyl-octanoyl-ACP + H+ + Malonyl-[acyl-carrier protein] -> 8-methyl-3-oxo-decanoyl-ACP + acyl carrier protein + CO2  (cytosol)
   Genes: 411490.6.peg.1872 and 411490.6.peg.2930

60. 8-methyl-3-oxo-decanoyl-ACPNADP+ oxidoreductase
   8-methyl-3-oxo-decanoyl-ACP + H+ + NADPH <-> 8-methyl-3-hydroxy-decanoyl-ACP + NADP+  (cytosol)
   Genes: 411490.6.peg.2173 or 411490.6.peg.2503 or 411490.6.peg.291 or 411490.6.peg.2929 or 411490.6.peg.3014 or 411490.6.peg.3364 or 411490.6.peg.933 or 411490.6.peg.975

61. 8-methyl-3-hydroxy-decanoyl-ACP hydro-lyase
   8-methyl-3-hydroxy-decanoyl-ACP -> 8-methyl-trans-dec-2-enoyl-ACP + H2O  (cytosol)
   Genes: 411490.6.peg.2932

62. 7-methyl-octanoyl-ACPmalonyl-[acyl-carrier-protein] C-acyltransferase (decarboxylating)
   7-methyl-octanoyl-ACP + H+ + Malonyl-[acyl-carrier protein] -> 9-methyl-3-oxo-decanoyl-ACP + acyl carrier protein + CO2  (cytosol)
   Genes: 411490.6.peg.1872 and 411490.6.peg.2930

63. 9-methyl-3-oxo-decanoyl-ACPNADP+ oxidoreductase
   9-methyl-3-oxo-decanoyl-ACP + H+ + NADPH <-> 9-methyl-3-hydroxy-decanoyl-ACP + NADP+  (cytosol)
   Genes: 411490.6.peg.2173 or 411490.6.peg.2503 or 411490.6.peg.291 or 411490.6.peg.2929 or 411490.6.peg.3014 or 411490.6.peg.3364 or 411490.6.peg.933 or 411490.6.peg.975

64. 9-methyl-3-hydroxy-decanoyl-ACP hydro-lyase
   9-methyl-3-hydroxy-decanoyl-ACP -> 9-methyl-trans-dec-2-enoyl-ACP + H2O  (cytosol)
   Genes: 411490.6.peg.2932

65. 3-oxoacyl-[acyl-carrier-protein] synthase (n-C8:0), EC 2.3.1.86
   H+ + Hexanoyl-ACP (n-C6:0ACP) + Malonyl-[acyl-carrier protein] -> 3-Oxooctanoyl-[acyl-carrier protein] + acyl carrier protein + CO2  (cytosol)
   Genes: 411490.6.peg.1872 and 411490.6.peg.2930

66. 3-oxoacyl-[acyl-carrier-protein] reductase (n-C8:0), EC 1.1.1.100, 2.3.1.-, 2.3.1.85
   3-Oxooctanoyl-[acyl-carrier protein] + H+ + NADPH <-> (R)-3-Hydroxyoctanoyl-[acyl-carrier protein] + NADP+  (cytosol)
   Genes: 411490.6.peg.2173 or 411490.6.peg.2503 or 411490.6.peg.291 or 411490.6.peg.2929 or 411490.6.peg.3014 or 411490.6.peg.3364 or 411490.6.peg.933 or 411490.6.peg.975

67. 3-hydroxyacyl-[acyl-carrier-protein] dehydratase (n-C8:0), EC 2.3.1.-, 2.3.1.85, 2.3.1.86
   (R)-3-Hydroxyoctanoyl-[acyl-carrier protein] -> H2O + trans-Oct-2-enoyl-[acyl-carrier protein]  (cytosol)
   Genes: 411490.6.peg.2932

68. 8-methyl-decanoyl-ACPmalonyl-[acyl-carrier-protein] C-acyltransferase (decarboxylating)
   8-methyl-decanoyl-ACP + H+ + Malonyl-[acyl-carrier protein] -> 10-methyl-3-oxo-dodecanoyl-ACP + acyl carrier protein + CO2  (cytosol)
   Genes: 411490.6.peg.1872 and 411490.6.peg.2930

69. 10-methyl-3-oxo-dodecanoyl-ACPNADP+ oxidoreductase
   10-methyl-3-oxo-dodecanoyl-ACP + H+ + NADPH <-> 10-methyl-3-hydroxy-dodecanoyl-ACP + NADP+  (cytosol)
   Genes: 411490.6.peg.2173 or 411490.6.peg.2503 or 411490.6.peg.291 or 411490.6.peg.2929 or 411490.6.peg.3014 or 411490.6.peg.3364 or 411490.6.peg.933 or 411490.6.peg.975

70. 10-methyl-3-hydroxy-dodecanoyl-ACP hydro-lyase
   10-methyl-3-hydroxy-dodecanoyl-ACP -> 10-methyl-trans-dodec-2-enoyl-ACP + H2O  (cytosol)
   Genes: 411490.6.peg.2932

71. 8-methyl-nonanoyl-ACPmalonyl-[acyl-carrier-protein] C-acyltransferase (decarboxylating)
   8-methyl-nonanoyl-ACP + H+ + Malonyl-[acyl-carrier protein] -> 10-methyl-3-oxo-undecanoyl-ACP + acyl carrier protein + CO2  (cytosol)
   Genes: 411490.6.peg.1872 and 411490.6.peg.2930

72. 10-methyl-3-oxo-undecanoyl-ACPNADP+ oxidoreductase
   10-methyl-3-oxo-undecanoyl-ACP + H+ + NADPH <-> 10-methyl-3-hydroxy-undecanoyl-ACP + NADP+  (cytosol)
   Genes: 411490.6.peg.2173 or 411490.6.peg.2503 or 411490.6.peg.291 or 411490.6.peg.2929 or 411490.6.peg.3014 or 411490.6.peg.3364 or 411490.6.peg.933 or 411490.6.peg.975

73. 10-methyl-3-hydroxy-undecanoyl-ACP hydro-lyase
   10-methyl-3-hydroxy-undecanoyl-ACP -> 10-methyl-trans-undec-2-enoyl-ACP + H2O  (cytosol)
   Genes: 411490.6.peg.2932

74. 9-methyl-decanoyl-ACPmalonyl-[acyl-carrier-protein] C-acyltransferase (decarboxylating)
   9-methyl-decanoyl-ACP + H+ + Malonyl-[acyl-carrier protein] -> 11-methyl-3-oxo-dodecanoyl-ACP + acyl carrier protein + CO2  (cytosol)
   Genes: 411490.6.peg.1872 and 411490.6.peg.2930

75. 11-methyl-3-oxo-dodecanoyl-ACPNADP+ oxidoreductase
   11-methyl-3-oxo-dodecanoyl-ACP + H+ + NADPH <-> 11-methyl-3-hydroxy-dodecanoyl-ACP + NADP+  (cytosol)
   Genes: 411490.6.peg.2173 or 411490.6.peg.2503 or 411490.6.peg.291 or 411490.6.peg.2929 or 411490.6.peg.3014 or 411490.6.peg.3364 or 411490.6.peg.933 or 411490.6.peg.975

76. 11-methyl-3-hydroxy-dodecanoyl-ACP hydro-lyase
   11-methyl-3-hydroxy-dodecanoyl-ACP -> 11-methyl-trans-dodec-2-enoyl-ACP + H2O  (cytosol)
   Genes: 411490.6.peg.2932

77. 3-hydroxyacyl-CoA dehydratase (3-hydroxyisobutyryl-CoA), EC 4.2.1.17
   2-Methylprop-2-enoyl-CoA + H2O -> (S)-3-Hydroxyisobutyryl-CoA  (cytosol)
   Genes: 411490.6.peg.3183

78. 3-hydroxyacyl-CoA ((R)-3-hydroxybutanoyl-CoA)
   (R)-3-hydroxybutanoyl-CoA(4-) <-> crotonoyl-CoA(4-) + H2O  (cytosol)
   Genes: 411490.6.peg.3205 and 411490.6.peg.344

79. 3-hydroxyacyl-CoA dehydratase (3-hydroxybutanoyl-CoA), EC 4.2.1.150, 4.2.1.17, 4.2.1.55
   (S)-3-hydroxybutanoyl-CoA(4-) <-> crotonoyl-CoA(4-) + H2O  (cytosol)
   Genes: 411490.6.peg.3183

80. 2-Methylprop-2-enoyl-CoA (2-Methylbut-2-enoyl-CoA)
   2-methylcrotonoyl-CoA(4-) + H2O <-> (2S,3S)-3-hydroxy-2-methylbutanoyl-CoA(4-)  (cytosol)
   Genes: 411490.6.peg.3183

81. 3-hydroxyacyl-CoA dehydrogenase (2-Methylacetoacetyl-CoA), EC 1.1.1.178, 1.1.1.35
   (2S,3S)-3-hydroxy-2-methylbutanoyl-CoA(4-) + NAD+ <-> 2-methylacetoacetyl-CoA(4-) + H+ + NADH  (cytosol)
   Genes: 411490.6.peg.343

82. fatty-acid--CoA ligase (tetradecanoate)
   ATP + CoA + tetradecanoate (n-C14:0) <-> AMP + Diphosphate + Tetradecanoyl-CoA (n-C14:0CoA)  (cytosol)
   Genes: 411490.6.peg.2223

83. fatty-acid--CoA ligase (hexadecanoate), EC 6.2.1.3
   ATP + CoA + Hexadecanoate (n-C16:0) <-> AMP + Palmitoyl-CoA (n-C16:0CoA) + Diphosphate  (cytosol)
   Genes: 411490.6.peg.2223

84. Fatty-Acid- Coenzyme A Ligase (Hexadecenoate)
   ATP + CoA + Hexadecenoate (n-C16:1) <-> AMP + Hexadecenoyl-CoA (n-C16:1CoA) + Diphosphate  (cytosol)
   Genes: 411490.6.peg.2223

85. fatty-acid--CoA ligase (octadecanoate), EC 6.2.1.3
   ATP + CoA + octadecanoate (n-C18:0) <-> AMP + Diphosphate + Stearoyl-CoA (n-C18:0CoA)  (cytosol)
   Genes: 411490.6.peg.2223

86. fatty-acid--CoA ligase (octadecenoate)
   ATP + CoA + octadecenoate (n-C18:1) <-> AMP + Octadecenoyl-CoA (n-C18:1CoA) + Diphosphate  (cytosol)
   Genes: 411490.6.peg.2223

87. fatty-acid--CoA ligase (ANTEISO15)
   ATP + CoA + Fatty acid (Anteiso-C15:0) <-> fa4coa,Anteiso-C15:0 CoA Anteisopentadecanoyl-CoA + AMP + Diphosphate  (cytosol)
   Genes: 411490.6.peg.2223

88. fatty-acid--CoA ligase (ANTEISO17)
   ATP + CoA + Fatty acid (Anteiso-C17:0) <-> fa12coa,Anteiso-C17:0 CoA Anteisoheptadecanoyl-CoA + AMP + Diphosphate  (cytosol)
   Genes: 411490.6.peg.2223

89. fatty-acid--CoA ligase (ISO14)
   ATP + CoA + Fatty acid (Iso-C14:0) <-> AMP + fa1coa,Iso-C14:0 CoA Isotetradecanoyl-CoA + Diphosphate  (cytosol)
   Genes: 411490.6.peg.2223

90. fatty-acid--CoA ligase (ISO15)
   ATP + CoA + Fatty acid (Iso-C15:0) <-> AMP + fa3coa,Iso-C15:0 CoA Isopentadecanoyl-CoA + Diphosphate  (cytosol)
   Genes: 411490.6.peg.2223

91. fatty-acid--CoA ligase (ISO16)
   ATP + CoA + Fatty acid (iso-C16:0) <-> AMP + fa6coa,Iso-C16:0 CoA Isohexadecanoyl-CoA + Diphosphate  (cytosol)
   Genes: 411490.6.peg.2223

92. fatty-acid--CoA ligase (ISO17)
   ATP + CoA + Fatty acid (Iso-C17:0) <-> AMP + fa11coa, Iso-C17:0 CoA Isoheptadecanoyl-CoA + Diphosphate  (cytosol)
   Genes: 411490.6.peg.2223

93. 3-hydroxyacyl-CoA dehydrogenase (acetoacetyl-CoA), EC 1.1.1.35
   Acetoacetyl-CoA + H+ + NADH <-> (S)-3-hydroxybutanoyl-CoA(4-) + NAD+  (cytosol)
   Genes: 411490.6.peg.343

94. 3-hydroxyacyl-CoA dehydrogenase (3-oxohexanoyl-CoA), EC 1.1.1.211, 1.1.1.35
   3-Oxohexanoyl-CoA + H+ + NADH <-> (S)-3-Hydroxyhexanoyl-CoA + NAD+  (cytosol)
   Genes: 411490.6.peg.343

95. 3-hydroxyacyl-CoA dehydratase (3-hydroxyhexanoyl-CoA), EC 4.2.1.17, 4.2.1.74
   (S)-3-Hydroxyhexanoyl-CoA <-> H2O + trans-Hex-2-enoyl-CoA  (cytosol)
   Genes: 411490.6.peg.3183

96. 3-hydroxyacyl-CoA dehydrogenase (3-oxooctanoyl-CoA), EC 1.1.1.211, 1.1.1.35
   3-Oxooctanoyl-CoA + H+ + NADH <-> (S)-3-Hydroxyoctanoyl-CoA + NAD+  (cytosol)
   Genes: 411490.6.peg.343

97. 3-hydroxyacyl-CoA dehydratase (3-hydroxyoctanoyl-CoA), EC 4.2.1.17, 4.2.1.74
   (S)-3-Hydroxyoctanoyl-CoA <-> H2O + trans-Oct-2-enoyl-CoA  (cytosol)
   Genes: 411490.6.peg.3183

98. 3-hydroxyacyl-CoA dehydrogenase (3-oxodecanoyl-CoA), EC 1.1.1.211, 1.1.1.35
   3-Oxodecanoyl-CoA + H+ + NADH <-> (S)-3-Hydroxydecanoyl-CoA + NAD+  (cytosol)
   Genes: 411490.6.peg.343

99. 3-hydroxyacyl-CoA dehydratase (3-hydroxydecanoyl-CoA), EC 4.2.1.17, 4.2.1.74
   (S)-3-Hydroxydecanoyl-CoA <-> trans-Dec-2-enoyl-CoA + H2O  (cytosol)
   Genes: 411490.6.peg.3183

100. 3-hydroxyacyl-CoA dehydrogenase (3-oxododecanoyl-CoA), EC 1.1.1.211, 1.1.1.35
   3-Oxododecanoyl-CoA + H+ + NADH <-> (S)-3-Hydroxydodecanoyl-CoA + NAD+  (cytosol)
   Genes: 411490.6.peg.343

101. 3-hydroxyacyl-CoA dehydratase (3-hydroxydodecanoyl-CoA), EC 4.2.1.17, 4.2.1.74
   (S)-3-Hydroxydodecanoyl-CoA <-> trans-Dodec-2-enoyl-CoA + H2O  (cytosol)
   Genes: 411490.6.peg.3183

102. 3-hydroxyacyl-CoA dehydrogenase (3-oxotetradecanoyl-CoA), EC 1.1.1.211, 1.1.1.35
   3-Oxotetradecanoyl-CoA + H+ + NADH <-> (S)-3-Hydroxytetradecanoyl-CoA + NAD+  (cytosol)
   Genes: 411490.6.peg.343

103. 3-hydroxyacyl-CoA dehydratase (3-hydroxytetradecanoyl-CoA), EC 4.2.1.17, 4.2.1.74
   (S)-3-Hydroxytetradecanoyl-CoA <-> H2O + trans-Tetradec-2-enoyl-CoA  (cytosol)
   Genes: 411490.6.peg.3183

104. 3-hydroxyacyl-CoA dehydrogenase (3-oxohexadecanoyl-CoA), EC 1.1.1.211, 1.1.1.35
   3-oxopalmitoyl-CoA(4-) + H+ + NADH <-> (S)-3-Hydroxyhexadecanoyl-CoA + NAD+  (cytosol)
   Genes: 411490.6.peg.343

105. 3-hydroxyacyl-CoA dehydratase (3-hydroxyhexadecanoyl-CoA), EC 4.2.1.17, 4.2.1.74
   (S)-3-Hydroxyhexadecanoyl-CoA <-> H2O + trans-Hexadec-2-enoyl-CoA  (cytosol)
   Genes: 411490.6.peg.3183

106. 3-hydroxyadipyl-CoA dehydrogenase (NADH), EC 1.1.1.157, 1.1.1.35
   (3S)-3-Hydroxyadipyl-CoA + NAD+ -> H+ + NADH + 3-Oxoadipyl-CoA  (cytosol)
   Genes: 411490.6.peg.343

107. beta-ketoacyl-ACP synthase, EC 2.3.1.-, 2.3.1.179, 2.3.1.180
   Acetyl-ACP + H+ + Malonyl-[acyl-carrier protein] -> acyl carrier protein + Acetoacetyl-ACP + CO2  (cytosol)
   Genes: 411490.6.peg.1872 and 411490.6.peg.2930

108. 3-oxoacyl-[acyl-carrier-protein] reductase (n-C4:0), EC 1.1.1.100
   Acetoacetyl-ACP + H+ + NADPH <-> (3R)-3-Hydroxyacyl-[acyl-carrier protein] + NADP+  (cytosol)
   Genes: 411490.6.peg.2173 or 411490.6.peg.2503 or 411490.6.peg.291 or 411490.6.peg.2929 or 411490.6.peg.3014 or 411490.6.peg.3364 or 411490.6.peg.933 or 411490.6.peg.975

109. 3-hydroxyacyl-[acyl-carrier-protein] dehydratase (n-C4:0), EC 4.2.1.58
   (3R)-3-Hydroxyacyl-[acyl-carrier protein] -> But-2-enoyl-[acyl-carrier protein] + H2O  (cytosol)
   Genes: 411490.6.peg.2932

110. 3-hydroxy-palmetoyl-ACP synthesis
   2 H+ + Malonyl-[acyl-carrier protein] + Myristoyl-ACP (n-C14:0ACP) + NADPH -> R-3-hydroxypalmitoyl-[acyl-carrier protein] + acyl carrier protein + CO2 + NADP+  (cytosol)

Genes: 411490.6.peg.2932, 411490.6.peg.2173, 411490.6.peg.2503, 411490.6.peg.291, 411490.6.peg.2929, 411490.6.peg.3014, 411490.6.peg.3364, 411490.6.peg.933, 411490.6.peg.975, 411490.6.peg.1872, 411490.6.peg.2930, 411490.6.peg.3183, 411490.6.peg.3205, 411490.6.peg.344, 411490.6.peg.2223, 411490.6.peg.343